Reactions with no subsystem in Burkholderia cenocepacia (strain HI2424) (part 1 of 7)
Subsystem of Path2Models BMID000000141155, a genome-scale metabolic model of Burkholderia cenocepacia (strain HI2424). It holds 905 reactions and 853 genes.

1. R05062 (MNXR15891_i), EC 1.1.2.8, 1.1.99.8
   prop-2-ynal + pyrroloquinoline quinol(3-) ⇌ prop-2-yn-1-ol + pyrroloquinoline quinone  (intracellular)
   Genes: Bcen2424_5126
   KEGG R05062

2. Cystathionine L-homocysteine-lyase (deaminating) (MNXR14767_i), EC 4.4.1.8
   H2O + cystathionine ⇌ homocysteine zwitterion + NH4(+) + pyruvate  (intracellular)
   Genes: Bcen2424_1779 or Bcen2424_3263
   KEGG R01285

3. ammonia monooxygenase (MNXR61178_i), EC 1.14.99.39
   H2O + hydroxylamine + an oxidized electron acceptor ⇌ NH4(+) + AH2 + dioxygen  (intracellular)
   KEGG R09519

4. succinate:acceptor oxidoreductase (MNXR56677_i), EC 1.3.99.1
   AH2 + fumarate(2-) ⇌ succinate(2-) + an oxidized electron acceptor  (intracellular)
   Genes: Bcen2424_3934 or Bcen2424_3935 or Bcen2424_3936 or Bcen2424_3937 or Bcen2424_6506 or MetaCyc_GHR7_4008_MONOMER or MetaCyc_GHR7_4009_MONOMER or MetaCyc_GHR7_6591_MONOMER or MetaCyc_GHR7_4011_MONOMER
   KEGG R00412

5. MNXR63676_i
   AH2 + benzoylsuccinyl-CoA ⇌ 2-carboxymethyl-3-hydroxyphenylpropionyl-CoA + an oxidized electron acceptor  (intracellular)
   Genes: MetaCyc_GHR7_1953_MONOMER

6. AMP,sulfite:acceptor oxidoreductase (adenosine-5'-phosphosulfate-forming) (MNXR56711_i), EC 1.8.99.2
   2 H(+) + AMP + HSO(3)(-) + an oxidized electron acceptor ⇌ AH2 + adenosine 5'-phosphosulfate  (intracellular)
   Genes: MetaCyc_GHR7_2542_MONOMER
   KEGG R00860

7. hydrogen:(acceptor) oxidoreductase (MNXR57817_i), EC 1.12.1.2, 1.12.2.1, 1.12.99.6
   AH2 ⇌ an oxidized electron acceptor + H2  (intracellular)
   KEGG R07182

8. MNXR63425_i, EC 1.5.1.-
   4 H(+) + 2 4-hydroxy-1-pyrroline-2-carboxylate + AH2 ⇌ 2 cis-4-hydroxy-D-proline zwitterion + an oxidized electron acceptor  (intracellular)

9. D-Sorbitol:(acceptor) 1-oxidoreductase (MNXR59278_i), EC 1.1.99.21
   AH2 + L-sorbopyranose ⇌ D-glucitol + an oxidized electron acceptor  (intracellular)
   Genes: MetaCyc_GHR7_2668_MONOMER
   KEGG R01697

10. MNXR62680_i, EC 1.3.99.-
   AH2 + (2E)-3-[(3aS,4S,5R,7aS)-5-hydroxy-7a-methyl-1-oxo-octahydro-1H-inden-4-yl]prop-2-enoyl-CoA ⇌ 5-hydroxy-3-[(3aS,4S,5R,7aS)-7a-methyl-1,5-dioxo-octahydro-1H-inden-4-yl]propanoyl-CoA + an oxidized electron acceptor  (intracellular)
   Genes: MetaCyc_GHR7_2950_MONOMER

11. MNXR22342_i, EC 1.1.1.145
   H(+) + NADPH + 3-[(3aS,4S,7aS)-7a-methyl-1,5-dioxo-octahydro-1H-inden-4-yl]propanoyl-CoA ⇌ 5-hydroxy-3-[(3aS,4S,5R,7aS)-7a-methyl-1,5-dioxo-octahydro-1H-inden-4-yl]propanoyl-CoA + NADP(+)  (intracellular)

12. squalene synthase (MNXR55919_i), EC 2.5.1.21
   H(+) + 2 Farnesyl diphosphate + NADPH ⇌ 2 diphosphate(3-) + squalene + NADP(+)  (intracellular)
   Genes: Bcen2424_4262 or MetaCyc_GHR7_4336_MONOMER or MetaCyc_GHR7_5761_MONOMER or MetaCyc_GHR7_1984_MONOMER
   KEGG R06223

13. Hg:NADP+ oxidoreductase (MNXR7463_i), EC 1.16.1.1
   H(+) + mercury(0) + NADP(+) ⇌ Hg(2+) + NADPH  (intracellular)
   Genes: MetaCyc_GHR7_3720_MONOMER
   KEGG R02807

14. MNXR20754_i, EC 4.99.1.2
   H(+) + phenylmercury acetate ⇌ Hg(2+) + benzene + acetate  (intracellular)

15. citrate oxaloacetate-lyase (forming acetate from the pro-S carboxymethyl group of citrate) (MNXR1171_i), EC 4.1.3.6
   citrate ⇌ acetate + oxaloacetate  (intracellular)
   Genes: Bcen2424_3931 or Bcen2424_6171 or Bcen2424_2534 or Bcen2424_3209 or Bcen2424_3939 or MetaCyc_GHR7_6251_MONOMER
   KEGG R00362

16. O3-acetyl-L-serine:thiosulfate 2-amino-2-carboxyethyltransferase (reducing, L-cysteine-forming) (MNXR15807_i), EC 2.5.1.47, 2.5.1.49, 4.2.99.8
   H(+) + thioredoxin + trioxidosulfanidosulfate(1-) + O-acetyl-L-serine zwitterion ⇌ thioredoxin disulfide + acetate + L-cysteine zwitterion + HSO(3)(-)  (intracellular)
   Genes: Bcen2424_1055 or Bcen2424_5905 or Bcen2424_3688
   KEGG R04859

17. O-acetyl-L-homoserine:methanethiol 3-amino-3-carboxypropyltransferase (MNXR585_i), EC 2.5.1.49, 4.2.99.10
   H(+) + acetate + L-methionine zwitterion ⇌ methanethiol + O-acetyl-L-homoserine zwitterion  (intracellular)
   Genes: MetaCyc_GHR7_3760_MONOMER
   KEGG R00651

18. RXN-14007
   1-methylthio-xylulose 5-phosphate: C6H11O7PS + 2 H(+) ⇌ 1-deoxy-D-xylulose 5-phosphate(2-) + methanethiol  (intracellular)

19. R07464 (MNXR17318_i)
   4-methyl-5-(2-phosphonatooxyethyl)thiazole(2-) ⇌ C15815 + 1-deoxy-D-xylulose 5-phosphate(2-) + L-tyrosine zwitterion  (intracellular)
   Genes: Bcen2424_0412
   KEGG R07464

20. R07465 (MNXR17319_i)
   2-iminoacetate + C15815 + L-tyrosine zwitterion ⇌ 4-methyl-5-(2-phosphonatooxyethyl)thiazole(2-)  (intracellular)
   Genes: Bcen2424_0412
   KEGG R07465

21. MNXR24802_i, EC 2.8.1.10
   2-iminoacetate + 1-deoxy-D-xylulose 5-phosphate(2-) + a thiocarboxy-adenylated-[ThiS-Protein] ⇌ a ThiS sulfur-carrier protein + 2 H2O + (R,Z)- 2-(2-carboxy-4-methylthiazol-5(2H)-ylidene)ethyl phosphate  (intracellular)
   Genes: MetaCyc_GHR7_427_MONOMER

22. MNXR24017_i, EC 2.7.7.73
   diphosphate(3-) + a carboxy-adenylated-[ThiS sulfur-carrier protein] ⇌ a ThiS sulfur-carrier protein + ATP  (intracellular)

23. MNXR62641_i, EC 2.5.1.3
   2 H(+) + 2-Methyl-4-amino-5-hydroxymethylpyrimidine diphosphate + (R,Z)- 2-(2-carboxy-4-methylthiazol-5(2H)-ylidene)ethyl phosphate ⇌ diphosphate(3-) + CO(2) + thiamine(1+) monophosphate(2-)  (intracellular)
   Genes: MetaCyc_GHR7_428_MONOMER

24. 3-methyl-2-oxobutanoate:[dihydrolipoyllysine-residue (2-methylpropanoyl)transferase] lipoyllysine 2-oxidoreductase (decarboxylating, acceptor-2-methylpropanoylating) (MNXR48459_i), EC 1.2.4.4
   H(+) + 3-methyl-2-oxobutanoate + Enzyme N6-(lipoyl)lysine ⇌ CO(2) + [Dihydrolipoyllysine-residue (2-methylpropanoyl)transferase] S-(2-methylpropanoyl)dihydrolipoyllysine  (intracellular)
   Genes: Bcen2424_1243 or Bcen2424_1244
   KEGG R01701

25. (S)-3-Methyl-2-oxopentanoate:[dihydrolipoyllysine-residue (2-methylpropanoyl)transferase] lipoyllysine 2-oxidoreductase (decarboxylating, acceptor-2-methylpropanoylating) (MNXR48658_i), EC 1.2.4.4
   H(+) + (S)-3-methyl-2-oxovalerate + Enzyme N6-(lipoyl)lysine ⇌ CO(2) + [Dihydrolipoyllysine-residue (2-methylpropanoyl)transferase] S-(2-methylbutanoyl)dihydrolipoyllysine  (intracellular)
   Genes: Bcen2424_1243 or Bcen2424_1244
   KEGG R04225

26. 4-methyl-2-oxopentanoate:[dihydrolipoyllysine-residue (2-methylpropanoyl)transferase] lipoyllysine 2-oxidoreductase (decarboxylating, acceptor-2-methylpropanoylating) (MNXR48460_i), EC 1.2.4.4
   H(+) + 4-methyl-2-oxopentanoate + Enzyme N6-(lipoyl)lysine ⇌ CO(2) + [Dihydrolipoyllysine-residue (2-methylpropanoyl)transferase] S-(3-methylbutanoyl)dihydrolipoyllysine  (intracellular)
   Genes: Bcen2424_1243 or Bcen2424_1244
   KEGG R01702

27. pyruvate:NAD+ 2-oxidoreductase (CoA-acetylating) (MNXR4132_i), EC 1.2.1.-, 1.2.1.51, 1.2.4.1, 1.8.1.4, 2.3.1.12
   CoA + pyruvate + NAD(+) ⇌ NADH(2-) + CO(2) + acetyl-CoA(4-)  (intracellular)
   Genes: Bcen2424_1246 or Bcen2424_1510 or Bcen2424_1837 or Bcen2424_1838 or Bcen2424_1839 or Bcen2424_2135 or Bcen2424_2136 or Bcen2424_2137 or Bcen2424_3245 or Bcen2424_3246 or Bcen2424_3247 or MetaCyc_GHR7_3448_MONOMER
   KEGG R00209

28. Acetyl-CoA:carbon-dioxide ligase (ADP-forming) (MNXR48676_i), EC 6.4.1.2
   acetyl-CoA(4-) + Carboxybiotin-carboxyl-carrier protein ⇌ malonyl-CoA(5-) + Holo-[carboxylase]  (intracellular)
   Genes: Bcen2424_0604 or Bcen2424_0605 or Bcen2424_2076 or Bcen2424_3961
   KEGG R04386

29. biotin-carboxyl-carrier-protein:carbon-dioxide ligase (ADP-forming) (MNXR48675_i), EC 6.3.4.14
   ATP + bicarbonate + Holo-[carboxylase] ⇌ Carboxybiotin-carboxyl-carrier protein + ADP + phosphate  (intracellular)
   Genes: Bcen2424_0604 or Bcen2424_0605 or Bcen2424_2076 or Bcen2424_3961
   KEGG R04385

30. MNXR62625_i, EC 2.3.1.9
   CoA + β-ketovaleryl-CoA ⇌ acetyl-CoA(4-) + propanoyl-CoA  (intracellular)
   Genes: MetaCyc_GHR7_6317_MONOMER or MetaCyc_GHR7_6361_MONOMER or MetaCyc_GHR7_5448_MONOMER or MetaCyc_GHR7_558_MONOMER or MetaCyc_GHR7_1836_MONOMER or MetaCyc_GHR7_1951_MONOMER or MetaCyc_GHR7_2790_MONOMER or MetaCyc_GHR7_2843_MONOMER

31. MNXR62028_i, EC 2.3.1.9
   CoA + 2-methylacetoacetyl-CoA(4-) ⇌ acetyl-CoA(4-) + propanoyl-CoA  (intracellular)
   Genes: MetaCyc_GHR7_6317_MONOMER or MetaCyc_GHR7_6361_MONOMER or MetaCyc_GHR7_5448_MONOMER or MetaCyc_GHR7_558_MONOMER or MetaCyc_GHR7_1836_MONOMER or MetaCyc_GHR7_1951_MONOMER or MetaCyc_GHR7_2790_MONOMER or MetaCyc_GHR7_2843_MONOMER

32. MNXR61460_i, EC 1.2.1.27
   H(+) + NADH(2-) + bicarbonate + propanoyl-CoA ⇌ CoA + H2O + 2-methyl-3-oxopropanoate + NAD(+)  (intracellular)
   Genes: MetaCyc_GHR7_4121_MONOMER or MetaCyc_GHR7_4388_MONOMER or MetaCyc_GHR7_5035_MONOMER or MetaCyc_GHR7_1471_MONOMER

33. 2-Propyn-1-al:NAD+ oxidoreductase (MNXR15207_i), EC 1.2.1.3
   H2O + prop-2-ynal + NAD(+) ⇌ 2 H(+) + NADH(2-) + propynoate  (intracellular)
   Genes: Bcen2424_0134 or Bcen2424_2418 or Bcen2424_3141 or Bcen2424_3783 or Bcen2424_5270 or Bcen2424_5904
   KEGG R02940

34. 2-Oxoglutarate dehydrogenase complex (MNXR595_i), EC 1.2.1.52, 1.2.4.2, 1.8.1.4, 2.3.1.61
   CoA + 2-oxoglutarate + NAD(+) ⇌ NADH(2-) + CO(2) + succinyl-CoA(5-)  (intracellular)
   Genes: Bcen2424_1246 or Bcen2424_1508 or Bcen2424_1509 or Bcen2424_1510 or Bcen2424_2135 or Bcen2424_3247
   KEGG R08549

35. 2-oxoglutarate:[dihydrolipoyllysine-residue succinyltransferase]-lipoyllysine 2-oxidoreductase (decarboxylating, acceptor-succinylating) (MNXR48458_i), EC 1.2.4.2
   2 H(+) + 2-oxoglutarate + Enzyme N6-(lipoyl)lysine ⇌ CO(2) + [Dihydrolipoyllysine-residue succinyltransferase] S-succinyldihydrolipoyllysine  (intracellular)
   Genes: Bcen2424_1246 or Bcen2424_1508 or Bcen2424_1509 or Bcen2424_1510 or Bcen2424_2135 or Bcen2424_3247
   KEGG R01700

36. R09094 (MNXR55423_i)
   H(+) + formate ⇌ CO(2) + H2  (intracellular)
   Genes: Bcen2424_1030 or Bcen2424_1031 or Bcen2424_1033 or Bcen2424_3983 or Bcen2424_3984 or Bcen2424_3985 or Bcen2424_3986 or Bcen2424_6431 or MetaCyc_GHR7_2312_MONOMER
   KEGG R09094

37. RXN-13158.c (MNXR5662_i), EC 1.1.1.85
   NAD(+) + (2R,3S)-3-isopropylmalate(2-) ⇌ NADH(2-) + CO(2) + 4-methyl-2-oxopentanoate  (intracellular)
   Genes: Bcen2424_3952 or MetaCyc_GHR7_4026_MONOMER
   KEGG R10052

38. MNXR61998_i, EC 1.2.4.4
   H(+) + 4-methyl-2-oxopentanoate + an [apo BCAA dehydrogenase E2 protein] N6-lipoyl-L-lysine ⇌ a [apo BCAA dehydrogenase E2 protein] N6-S-[3-methylbutanoyl]dihydrolipoyl-L-lysine + CO(2)  (intracellular)
   Genes: MetaCyc_GHR7_1280_MONOMER

39. MNXR61625_i
   CoA + 2-oxoglutarate + NAD(+) ⇌ NADH(2-) + CO(2) + succinyl-CoA  (intracellular)
   Genes: MetaCyc_GHR7_1549_MONOMER

40. MNXR64187_i, EC 6.2.1.5
   ADP + phosphate + succinyl-CoA ⇌ CoA + succinate(2-) + ATP  (intracellular)
   Genes: MetaCyc_GHR7_2718_MONOMER or MetaCyc_GHR7_2719_MONOMER

41. MNXR52112_i, EC 1.3.5.4
   succinate(2-) + a menaquinone ⇌ a menaquinol + fumarate(2-)  (intracellular)
   Genes: MetaCyc_GHR7_4010_MONOMER

42. MNXR52452_i, EC 1.1.5.4
   a menaquinol + oxaloacetate ⇌ a menaquinone + (S)-malate  (intracellular)

43. MNXR63934_i, EC 1.3.5.3
   protoporphyrinogen(2-) + 3 a menaquinone ⇌ 3 a menaquinol + Protoporphyrin  (intracellular)

44. MNXR37177_i, EC 1.1.5.4
   a quinone + (S)-malate ⇌ a quinol + oxaloacetate  (intracellular)
   Genes: MetaCyc_GHR7_4210_MONOMER or MetaCyc_GHR7_3241_MONOMER

45. L-aspartate:NADP+ oxidoreductase (deaminating) (MNXR8594_i), EC 1.4.1.21
   H2O + L-aspartate(1-) + NADP(+) ⇌ H(+) + NH4(+) + oxaloacetate + NADPH  (intracellular)
   Genes: MetaCyc_GHR7_4776_MONOMER
   KEGG R07165

46. Cyanate aminohydrolase (MNXR1328_i), EC 4.2.1.104
   H(+) + 2 CO(2) + NH4(+) ⇌ 3 H(+) + isocyanic acid + bicarbonate  (intracellular)
   Genes: MetaCyc_GHR7_3461_MONOMER
   KEGG R10079

47. MNXR20175_i, EC 6.3.4.14
   H(+) + a carboxylated-biotinylated [BCCP dimer] + ADP + phosphate ⇌ ATP + bicarbonate + a biotinylated [BCCP dimer]  (intracellular)
   Genes: MetaCyc_GHR7_6003_MONOMER or MetaCyc_GHR7_626_MONOMER

48. MNXR62331_i, EC 1.2.1.27
   H(+) + NADH(2-) + bicarbonate + propanoyl-CoA ⇌ CoA + H2O + NAD(+) + (S)-methylmalonate semialdehyde  (intracellular)

49. RXN-14056
   (R)-methylmalonate-semialdehyde ⇌ (S)-methylmalonate semialdehyde  (intracellular)

50. L-Histidinol:NAD+ oxidoreductase (MNXR2968_i), EC 1.1.1.23
   3 H(+) + 2 NADH(2-) + L-histidine zwitterion ⇌ L-histidinol(1+) + H2O + 2 NAD(+)  (intracellular)
   Genes: Bcen2424_0425 or MetaCyc_GHR7_6397_MONOMER or MetaCyc_GHR7_440_MONOMER
   KEGG R01158

51. MNXR61444_i, EC 1.1.1.211, 1.1.1.35
   H(+) + NADH(2-) + 3-oxo-fatty acyl-CoA(4-) ⇌ a (3S)-3-hydroxyacyl-CoA + NAD(+)  (intracellular)
   Genes: MetaCyc_GHR7_1953_MONOMER

52. MNXR20609_i, EC 5.1.2.3
   a (3R)-3-hydroxyacyl-CoA ⇌ a (3S)-3-hydroxyacyl-CoA  (intracellular)
   Genes: MetaCyc_GHR7_1953_MONOMER

53. MNXR20333_i, EC 4.2.1.17, 4.2.1.74
   H2O + a trans-2-enoyl-CoA ⇌ a (3S)-3-hydroxyacyl-CoA  (intracellular)
   Genes: MetaCyc_GHR7_3325_MONOMER or MetaCyc_GHR7_3328_MONOMER or MetaCyc_GHR7_4151_MONOMER or MetaCyc_GHR7_4602_MONOMER or MetaCyc_GHR7_5032_MONOMER or MetaCyc_GHR7_5589_MONOMER or MetaCyc_GHR7_3627_MONOMER or MetaCyc_GHR7_5033_MONOMER or MetaCyc_GHR7_5313_MONOMER or MetaCyc_GHR7_5587_MONOMER or MetaCyc_GHR7_5716_MONOMER or MetaCyc_GHR7_181_MONOMER or MetaCyc_GHR7_182_MONOMER or MetaCyc_GHR7_557_MONOMER or MetaCyc_GHR7_560_MONOMER or MetaCyc_GHR7_1605_MONOMER or MetaCyc_GHR7_2293_MONOMER or MetaCyc_GHR7_2789_MONOMER or MetaCyc_GHR7_2982_MONOMER

54. FADH2:NAD+ oxidoreductase (MNXR55357_i), EC 1.5.1.37, 1.5.1.45
   2 H(+) + NADH(2-) + FAD ⇌ H(+) + FADH2 + NAD(+)  (intracellular)
   Genes: MetaCyc_GHR7_3681_MONOMER
   KEGG R09748

55. 3-methyl-2-oxobutanoate:NAD+ oxidoreductase (CoA-mehtylpropanoylating) (MNXR3956_i), EC 1.2.1.25
   CoA + 3-methyl-2-oxobutanoate + NAD(+) ⇌ NADH(2-) + CO(2) + isobutyryl-CoA  (intracellular)
   Genes: MetaCyc_GHR7_1281_MONOMER
   KEGG R01210

56. R03758 (MNXR731_i), EC 1.1.1.103
   2 H(+) + L-2-amino-3-oxobutanoate ⇌ ammonioacetone + CO(2)  (intracellular)
   KEGG R03758

57. MNXR19210_i, EC 1.14.11.1
   CO(2) + (R)-carnitine + succinate(2-) ⇌ 2-oxoglutarate + dioxygen + 4-(trimethylammonio)butanoate  (intracellular)
   Genes: MetaCyc_GHR7_5122_MONOMER

58. MNXR62060_i, EC 1.14.11.16
   CO(2) + succinate(2-) + peptide-3-hydroxy-L-aspartate ⇌ a [protein]-L-aspartate + 2-oxoglutarate + dioxygen  (intracellular)
   Genes: MetaCyc_GHR7_4162_MONOMER or MetaCyc_GHR7_5238_MONOMER

59. MNXR3068_i, EC 1.1.1.286, 1.1.1.41
   D-threo-isocitrate(3-) + NAD(+) ⇌ NADH(2-) + CO(2) + 2-oxoglutarate  (intracellular)
   Genes: MetaCyc_GHR7_2594_MONOMER

60. L-glutamate:ferredoxin oxidoreductase (deaminating) (MNXR61343_i), EC 1.4.7.1
   3 H(+) + NH4(+) + 2 reduced ferredoxin + 2-oxoglutarate ⇌ 2 oxidized ferredoxin + H2O + L-glutamate  (intracellular)
   Genes: MetaCyc_GHR7_417_MONOMER
   KEGG R10086

61. plastocyanin:ferredoxin oxidoreductase (light-dependent) (MNXR61180_i), EC 1.97.1.12
   reduced ferredoxin + an oxidized plastocyanin ⇌ oxidized ferredoxin + hnu + a reduced plastocyanin  (intracellular)
   KEGG R09542

62. MNXR26753_i, EC 1.10.3.9
   2 plastoquinol-9 + dioxygen ⇌ 2 plastoquinone-9 + 2 H2O + 4 hnu  (intracellular)

63. Plastoquinol:oxidized-plastocyanin oxidoreductase (MNXR60778_i), EC 1.10.9.1, 1.10.99.1
   2 H(+) + plastoquinol-9 + 2 an oxidized plastocyanin ⇌ 4 H(+) + plastoquinone-9 + 2 a reduced plastocyanin  (intracellular)
   KEGG R08409

64. Alkanal,reduced-FMN:oxygen oxidoreductase (1-hydroxylating, luminescing) (MNXR59497_i), EC 1.14.14.3
   2 H(+) + H2O + hnu + flavin mononucleotide + fatty acid anion ⇌ FMNH2 + aldehyde + dioxygen  (intracellular)
   Genes: MetaCyc_GHR7_6234_MONOMER or MetaCyc_GHR7_6652_MONOMER or MetaCyc_GHR7_6677_MONOMER or MetaCyc_GHR7_3327_MONOMER or MetaCyc_GHR7_3978_MONOMER or MetaCyc_GHR7_4503_MONOMER or MetaCyc_GHR7_5491_MONOMER or MetaCyc_GHR7_1206_MONOMER
   KEGG R03536

65. MNXR61871_i, EC 1.4.2.-
   H2O + an alkylamine + an oxidized cytochrome c550 ⇌ NH4(+) + aldehyde + a reduced cytochrome c550  (intracellular)
   Genes: MetaCyc_GHR7_5134_MONOMER

66. MNXR37387_i, EC 1.1.2.8
   a primary alcohol + 2 an oxidized cytochrome c550 ⇌ aldehyde + 2 a reduced cytochrome c550  (intracellular)
   Genes: MetaCyc_GHR7_6522_MONOMER or MetaCyc_GHR7_6602_MONOMER or MetaCyc_GHR7_6789_MONOMER or MetaCyc_GHR7_3496_MONOMER or MetaCyc_GHR7_3611_MONOMER or MetaCyc_GHR7_3718_MONOMER or MetaCyc_GHR7_3878_MONOMER or MetaCyc_GHR7_4314_MONOMER or MetaCyc_GHR7_4478_MONOMER or MetaCyc_GHR7_4512_MONOMER or MetaCyc_GHR7_4597_MONOMER or MetaCyc_GHR7_4719_MONOMER or MetaCyc_GHR7_4741_MONOMER or MetaCyc_GHR7_4891_MONOMER or MetaCyc_GHR7_5165_MONOMER or MetaCyc_GHR7_5481_MONOMER or MetaCyc_GHR7_5806_MONOMER or MetaCyc_GHR7_5877_MONOMER or MetaCyc_GHR7_5915_MONOMER or MetaCyc_GHR7_506_MONOMER or MetaCyc_GHR7_664_MONOMER or MetaCyc_GHR7_1275_MONOMER or MetaCyc_GHR7_1376_MONOMER or MetaCyc_GHR7_1381_MONOMER or MetaCyc_GHR7_1822_MONOMER or MetaCyc_GHR7_2319_MONOMER or MetaCyc_GHR7_2357_MONOMER or MetaCyc_GHR7_2674_MONOMER or MetaCyc_GHR7_3175_MONOMER or MetaCyc_GHR7_3224_MONOMER

67. alcohol:azurin oxidoreductase (MNXR37389_i), EC 1.1.9.1
   a primary alcohol + an oxidized azurin ⇌ aldehyde + a reduced azurin  (intracellular)
   Genes: MetaCyc_GHR7_6522_MONOMER or MetaCyc_GHR7_6602_MONOMER or MetaCyc_GHR7_6789_MONOMER or MetaCyc_GHR7_3496_MONOMER or MetaCyc_GHR7_3611_MONOMER or MetaCyc_GHR7_3718_MONOMER or MetaCyc_GHR7_3878_MONOMER or MetaCyc_GHR7_4314_MONOMER or MetaCyc_GHR7_4478_MONOMER or MetaCyc_GHR7_4512_MONOMER or MetaCyc_GHR7_4597_MONOMER or MetaCyc_GHR7_4719_MONOMER or MetaCyc_GHR7_4741_MONOMER or MetaCyc_GHR7_4891_MONOMER or MetaCyc_GHR7_5165_MONOMER or MetaCyc_GHR7_5481_MONOMER or MetaCyc_GHR7_5806_MONOMER or MetaCyc_GHR7_5877_MONOMER or MetaCyc_GHR7_5915_MONOMER or MetaCyc_GHR7_506_MONOMER or MetaCyc_GHR7_664_MONOMER or MetaCyc_GHR7_1275_MONOMER or MetaCyc_GHR7_1376_MONOMER or MetaCyc_GHR7_1381_MONOMER or MetaCyc_GHR7_1822_MONOMER or MetaCyc_GHR7_2319_MONOMER or MetaCyc_GHR7_2357_MONOMER or MetaCyc_GHR7_2674_MONOMER or MetaCyc_GHR7_3175_MONOMER or MetaCyc_GHR7_3224_MONOMER
   KEGG R09480

68. MNXR37386_i, EC 1.1.2.7
   2 an oxidized cytochrome cL + a primary alcohol ⇌ 2 a reduced cytochrome cL + aldehyde  (intracellular)
   Genes: MetaCyc_GHR7_6522_MONOMER or MetaCyc_GHR7_6602_MONOMER or MetaCyc_GHR7_6789_MONOMER or MetaCyc_GHR7_3496_MONOMER or MetaCyc_GHR7_3611_MONOMER or MetaCyc_GHR7_3718_MONOMER or MetaCyc_GHR7_3878_MONOMER or MetaCyc_GHR7_4314_MONOMER or MetaCyc_GHR7_4478_MONOMER or MetaCyc_GHR7_4512_MONOMER or MetaCyc_GHR7_4597_MONOMER or MetaCyc_GHR7_4719_MONOMER or MetaCyc_GHR7_4741_MONOMER or MetaCyc_GHR7_4891_MONOMER or MetaCyc_GHR7_5165_MONOMER or MetaCyc_GHR7_5481_MONOMER or MetaCyc_GHR7_5806_MONOMER or MetaCyc_GHR7_5877_MONOMER or MetaCyc_GHR7_5915_MONOMER or MetaCyc_GHR7_506_MONOMER or MetaCyc_GHR7_664_MONOMER or MetaCyc_GHR7_1275_MONOMER or MetaCyc_GHR7_1376_MONOMER or MetaCyc_GHR7_1381_MONOMER or MetaCyc_GHR7_1822_MONOMER or MetaCyc_GHR7_2319_MONOMER or MetaCyc_GHR7_2357_MONOMER or MetaCyc_GHR7_2674_MONOMER or MetaCyc_GHR7_3175_MONOMER or MetaCyc_GHR7_3224_MONOMER

69. primary_alcohol:NADP+ oxidoreductase (MNXR14636_i), EC 1.1.1.2, 1.1.1.71
   H(+) + aldehyde + NADPH ⇌ NADP(+) + a primary alcohol  (intracellular)
   Genes: MetaCyc_GHR7_6522_MONOMER or MetaCyc_GHR7_6602_MONOMER or MetaCyc_GHR7_6789_MONOMER or MetaCyc_GHR7_3496_MONOMER or MetaCyc_GHR7_3611_MONOMER or MetaCyc_GHR7_3718_MONOMER or MetaCyc_GHR7_3878_MONOMER or MetaCyc_GHR7_4314_MONOMER or MetaCyc_GHR7_4478_MONOMER or MetaCyc_GHR7_4512_MONOMER or MetaCyc_GHR7_4597_MONOMER or MetaCyc_GHR7_4719_MONOMER or MetaCyc_GHR7_4741_MONOMER or MetaCyc_GHR7_4891_MONOMER or MetaCyc_GHR7_5165_MONOMER or MetaCyc_GHR7_5481_MONOMER or MetaCyc_GHR7_5806_MONOMER or MetaCyc_GHR7_5877_MONOMER or MetaCyc_GHR7_5915_MONOMER or MetaCyc_GHR7_506_MONOMER or MetaCyc_GHR7_664_MONOMER or MetaCyc_GHR7_1275_MONOMER or MetaCyc_GHR7_1376_MONOMER or MetaCyc_GHR7_1381_MONOMER or MetaCyc_GHR7_1822_MONOMER or MetaCyc_GHR7_2319_MONOMER or MetaCyc_GHR7_2357_MONOMER or MetaCyc_GHR7_2674_MONOMER or MetaCyc_GHR7_3175_MONOMER or MetaCyc_GHR7_3224_MONOMER
   KEGG R00625, R07328

70. Carboxylic-ester hydrolase (MNXR59173_i), EC 3.1.1.1
   H(+) + fatty acid anion + a primary alcohol ⇌ carboxylic ester + H2O  (intracellular)
   Genes: MetaCyc_GHR7_4140_MONOMER or MetaCyc_GHR7_2673_MONOMER
   KEGG R00630

71. MNXR61891_i, EC 3.2.1.31
   acceptor beta-D-glucuronoside + H2O ⇌ a primary alcohol + D-glucuronate  (intracellular)

72. Glycerophosphodiester glycerophosphohydrolase (MNXR59196_i), EC 3.1.4.46
   H2O + glycerol 1-phosphodiester ⇌ H(+) + sn-glycerol 3-phosphate(2-) + a primary alcohol  (intracellular)
   Genes: MetaCyc_GHR7_414_MONOMER
   KEGG R00857

73. phosphate-monoester phosphohydrolase (MNXR56440_i), EC 3.1.3.1, 3.1.3.2
   a primary alcohol + phosphate ⇌ phosphate monoester (0) + H2O  (intracellular)
   Genes: MetaCyc_GHR7_3427_MONOMER or MetaCyc_GHR7_1869_MONOMER
   KEGG R00626

74. MNXR62107_i, EC 1.8.1.-
   H2O + NAD(+) + a primary alcohol ⇌ H(+) + NADH(2-) + alkyl hydroperoxide  (intracellular)
   Genes: MetaCyc_GHR7_6947_MONOMER or MetaCyc_GHR7_6995_MONOMER or MetaCyc_GHR7_6829_MONOMER or MetaCyc_GHR7_3339_MONOMER or MetaCyc_GHR7_4165_MONOMER or MetaCyc_GHR7_4339_MONOMER or MetaCyc_GHR7_5681_MONOMER or MetaCyc_GHR7_811_MONOMER

75. 4-(phosphonooxy)threonine:NAD oxidoreductase (MNXR16307_i), EC 1.1.1.262
   NADH(2-) + 3-ammonio-2-oxopropyl phosphate(1-) + CO(2) ⇌ 4-(phosphonooxy)-L-threonine + NAD(+)  (intracellular)
   Genes: MetaCyc_GHR7_6380_MONOMER or MetaCyc_GHR7_5886_MONOMER or MetaCyc_GHR7_2780_MONOMER
   KEGG R05837

76. MNXR37199_i, EC 1.1.1.18
   H(+) + NADH(2-) + 2D-2,3,5/4,6-pentahydroxycyclohexanone ⇌ myo-inositol + NAD(+)  (intracellular)
   Genes: MetaCyc_GHR7_1467_MONOMER or MetaCyc_GHR7_2757_MONOMER

77. MNXR23954_i, EC 1.3.1.9
   H(+) + NADH(2-) + a trans hexadecenoyl-[acp] ⇌ a palmitoyl-[acp] + NAD(+)  (intracellular)

78. RXN3O-1803
   a palmitoyl-[acp] + a malonyl-[acp] ⇌ a 3-oxo-stearoyl-[acp] + CO(2) + holo-[acyl-carrier protein]  (intracellular)
   Genes: MetaCyc_GHR7_4369_MONOMER or MetaCyc_GHR7_5857_MONOMER or MetaCyc_GHR7_112_MONOMER or MetaCyc_GHR7_567_MONOMER or MetaCyc_GHR7_1154_MONOMER or MetaCyc_GHR7_1158_MONOMER or MetaCyc_GHR7_1954_MONOMER or MetaCyc_GHR7_2837_MONOMER

79. MNXR63788_i, EC 2.3.1.41
   H(+) + a palmitoyl-[acp] + malonyl-CoA ⇌ a 3-oxo-stearoyl-[acp] + CoA + CO(2)  (intracellular)
   Genes: MetaCyc_GHR7_805_MONOMER or MetaCyc_GHR7_1154_MONOMER or MetaCyc_GHR7_1158_MONOMER or MetaCyc_GHR7_2837_MONOMER

80. MNXR23932_i, EC 1.1.1.100
   H(+) + a 3-oxo-stearoyl-[acp] + NADPH ⇌ a (R)-3-hydroxystearoyl-[acp] + NADP(+)  (intracellular)
   Genes: MetaCyc_GHR7_4369_MONOMER or MetaCyc_GHR7_5857_MONOMER or MetaCyc_GHR7_112_MONOMER or MetaCyc_GHR7_567_MONOMER or MetaCyc_GHR7_1156_MONOMER or MetaCyc_GHR7_1954_MONOMER or MetaCyc_GHR7_2488_MONOMER

81. MNXR23933_i, EC 4.2.1.59
   a trans-octadec-2-enoyl-[acp] + H2O ⇌ a (R)-3-hydroxystearoyl-[acp]  (intracellular)

82. MNXR61626_i, EC 1.1.1.157
   H(+) + NADPH + acetoacetyl-CoA ⇌ (S)-3-hydroxybutanoyl-CoA(4-) + NADP(+)  (intracellular)
   Genes: MetaCyc_GHR7_6362_MONOMER or MetaCyc_GHR7_3699_MONOMER or MetaCyc_GHR7_4604_MONOMER or MetaCyc_GHR7_5125_MONOMER

83. MNXR62429_i, EC 1.1.1.35
   H(+) + NADH(2-) + acetoacetyl-CoA ⇌ (S)-3-hydroxybutanoyl-CoA(4-) + NAD(+)  (intracellular)
   Genes: MetaCyc_GHR7_1953_MONOMER

84. MNXR23953_i, EC 1.3.1.9
   H(+) + NADH(2-) + a trans tetradec-2-enoyl-[acp] ⇌ a myristoyl-[acp] + NAD(+)  (intracellular)

85. MNXR63797_i, EC 2.3.1.41
   H(+) + a myristoyl-[acp] + malonyl-CoA ⇌ CoA + CO(2) + a 3-oxo-palmitoyl-[acp]  (intracellular)
   Genes: MetaCyc_GHR7_805_MONOMER or MetaCyc_GHR7_4369_MONOMER or MetaCyc_GHR7_5857_MONOMER or MetaCyc_GHR7_112_MONOMER or MetaCyc_GHR7_567_MONOMER or MetaCyc_GHR7_1154_MONOMER or MetaCyc_GHR7_1158_MONOMER or MetaCyc_GHR7_1954_MONOMER or MetaCyc_GHR7_2837_MONOMER

86. MNXR37885_i, EC 2.3.1.41
   CO(2) + a 3-oxo-palmitoyl-[acp] + holo-[acyl-carrier protein] ⇌ a myristoyl-[acp] + a malonyl-[acp]  (intracellular)

87. MNXR37202_i, EC 2.3.1.-
   (KDO)2-(palmitoleoyl-myristoyl)-lipid A + holo-[acyl-carrier protein] ⇌ a myristoyl-[acp] + (KDO)2-(palmitoleoyl)-lipid IVA  (intracellular)

88. MNXR37201_i, EC 2.3.1.-
   holo-[acyl-carrier protein] + Kdo2-lipid A(6-) ⇌ (KDO)2-(lauroyl)-lipid IVA + a myristoyl-[acp]  (intracellular)

89. MNXR23880_i, EC 1.3.1.39
   H(+) + NADPH + a trans tetradec-2-enoyl-[acp] ⇌ NADP(+) + a myristoyl-[acp]  (intracellular)
   Genes: MetaCyc_GHR7_4369_MONOMER or MetaCyc_GHR7_5857_MONOMER or MetaCyc_GHR7_112_MONOMER or MetaCyc_GHR7_567_MONOMER or MetaCyc_GHR7_1954_MONOMER

90. RXN-14014
   (4S)-4-hydroxy-2,3,4,5-tetrahydro-(2S)-dipicolinate + NADPH + H(+) ⇌ (S)-2,3,4,5-tetrahydrodipicolinate(2-) + NADP(+) + H2O  (intracellular)
   Genes: MetaCyc_GHR7_673_MONOMER

91. MNXR24132_i, EC 1.3.1.10
   H(+) + a trans-Δ3-cis-Δ5-dodecenoyl-[acp] + NADPH ⇌ a cis-Δ5-dodecenoyl-[acp] + NADP(+)  (intracellular)
   Genes: MetaCyc_GHR7_4943_MONOMER

92. MNXR37315_i, EC 2.3.1.41
   a 3-oxo-cis-Δ7-tetradecenoyl-[acp] + CO(2) + holo-[acyl-carrier protein] ⇌ a cis-Δ5-dodecenoyl-[acp] + a malonyl-[acp]  (intracellular)
   Genes: MetaCyc_GHR7_805_MONOMER or MetaCyc_GHR7_1154_MONOMER or MetaCyc_GHR7_1158_MONOMER or MetaCyc_GHR7_2837_MONOMER

93. MNXR37884_i, EC 2.3.1.41
   CO(2) + a 3-oxo-myristoyl-[acp] + holo-[acyl-carrier protein] ⇌ a dodecanoyl-[acp] + a malonyl-[acp]  (intracellular)
   Genes: MetaCyc_GHR7_4369_MONOMER or MetaCyc_GHR7_5857_MONOMER or MetaCyc_GHR7_112_MONOMER or MetaCyc_GHR7_567_MONOMER or MetaCyc_GHR7_1154_MONOMER or MetaCyc_GHR7_1158_MONOMER or MetaCyc_GHR7_1954_MONOMER or MetaCyc_GHR7_2837_MONOMER

94. MNXR37881_i, EC 2.3.1.41
   CO(2) + a 3-oxo-octanoyl-[acp] + holo-[acyl-carrier protein] ⇌ a malonyl-[acp] + a hexanoyl-[acp]  (intracellular)
   Genes: MetaCyc_GHR7_1154_MONOMER or MetaCyc_GHR7_1158_MONOMER or MetaCyc_GHR7_2837_MONOMER

95. MNXR24531_i, EC 2.3.1.41
   CoA + CO(2) + a 3-oxo-behenoyl-[acp] ⇌ icosanoyl-CoA(4-) + a malonyl-[acp]  (intracellular)
   Genes: MetaCyc_GHR7_805_MONOMER or MetaCyc_GHR7_1154_MONOMER or MetaCyc_GHR7_1158_MONOMER or MetaCyc_GHR7_2837_MONOMER

96. MNXR37882_i, EC 2.3.1.41
   CO(2) + a 3-oxo-decanoyl-[acp] + holo-[acyl-carrier protein] ⇌ an octanoyl-[acp] + a malonyl-[acp]  (intracellular)
   Genes: MetaCyc_GHR7_1154_MONOMER or MetaCyc_GHR7_1158_MONOMER or MetaCyc_GHR7_2837_MONOMER

97. MNXR63794_i, EC 2.3.1.41
   H(+) + an octanoyl-[acp] + malonyl-CoA ⇌ CoA + CO(2) + a 3-oxo-decanoyl-[acp]  (intracellular)
   Genes: MetaCyc_GHR7_805_MONOMER or MetaCyc_GHR7_4369_MONOMER or MetaCyc_GHR7_5857_MONOMER or MetaCyc_GHR7_112_MONOMER or MetaCyc_GHR7_567_MONOMER or MetaCyc_GHR7_1154_MONOMER or MetaCyc_GHR7_1158_MONOMER or MetaCyc_GHR7_1954_MONOMER or MetaCyc_GHR7_2837_MONOMER

98. MNXR23871_i, EC 1.1.1.100
   H(+) + NADPH + a 3-oxo-decanoyl-[acp] ⇌ NADP(+) + an (R)-3-hydroxydecanoyl-[acp]  (intracellular)

99. MNXR20342_i, EC 4.2.1.59
   H2O + a trans-Δ2-decenoyl-[acp] ⇌ an (R)-3-hydroxydecanoyl-[acp]  (intracellular)
   Genes: MetaCyc_GHR7_4369_MONOMER or MetaCyc_GHR7_5857_MONOMER or MetaCyc_GHR7_112_MONOMER or MetaCyc_GHR7_567_MONOMER or MetaCyc_GHR7_1954_MONOMER

100. MNXR20971_i, EC 1.3.1.10
   H(+) + a trans-Δ3-cis-Δ9-hexadecenoyl-[acp] + NADPH ⇌ NADP(+) + a palmitoleoyl-[acp]  (intracellular)
   Genes: MetaCyc_GHR7_4943_MONOMER

101. MNXR37224_i, EC 2.3.1.-
   (KDO)2-(palmitoleoyl)-lipid IVA + holo-[acyl-carrier protein] ⇌ a palmitoleoyl-[acp] + (KDO)2-lipid IVA  (intracellular)

102. MNXR37888_i, EC 3.1.2.14
   H2O + a palmitoleoyl-[acp] ⇌ H(+) + holo-[acyl-carrier protein] + palmitoleate  (intracellular)

103. MNXR63809_i, EC 2.3.1.-
   holo-[acyl-carrier protein] + malonyl-CoA ⇌ CoA + a malonate decarboxylase (malonyl form)  (intracellular)

104. MNXR23977_i, EC 2.3.1.187
   malonate(2-) + a malonate decarboxylase (acetyl form) ⇌ acetate + a malonate decarboxylase (malonyl form)  (intracellular)

105. MNXR23978_i, EC 4.1.1.87
   H(+) + a malonate decarboxylase (malonyl form) ⇌ CO(2) + a malonate decarboxylase (acetyl form)  (intracellular)
   Genes: MetaCyc_GHR7_1307_MONOMER or MetaCyc_GHR7_1308_MONOMER or MetaCyc_GHR7_1309_MONOMER

106. MNXR63796_i, EC 2.3.1.41
   H(+) + a dodecanoyl-[acp] + malonyl-CoA ⇌ CoA + CO(2) + a 3-oxo-myristoyl-[acp]  (intracellular)
   Genes: MetaCyc_GHR7_805_MONOMER or MetaCyc_GHR7_4369_MONOMER or MetaCyc_GHR7_5857_MONOMER or MetaCyc_GHR7_112_MONOMER or MetaCyc_GHR7_567_MONOMER or MetaCyc_GHR7_1154_MONOMER or MetaCyc_GHR7_1158_MONOMER or MetaCyc_GHR7_1954_MONOMER or MetaCyc_GHR7_2837_MONOMER

107. MNXR23878_i, EC 1.1.1.100
   H(+) + NADPH + a 3-oxo-myristoyl-[acp] ⇌ NADP(+) + an (3R)-3-hydroxymyristoyl-[acp]  (intracellular)

108. MNXR23879_i, EC 4.2.1.59
   H2O + a trans tetradec-2-enoyl-[acp] ⇌ an (3R)-3-hydroxymyristoyl-[acp]  (intracellular)
   Genes: MetaCyc_GHR7_2058_MONOMER or MetaCyc_GHR7_4369_MONOMER or MetaCyc_GHR7_5857_MONOMER or MetaCyc_GHR7_112_MONOMER or MetaCyc_GHR7_567_MONOMER or MetaCyc_GHR7_1954_MONOMER